Transport in Ligilactobacillus murinus ASF361
Subsystem of Lactobacillus murinus ASF361 (Tjmoutinho/Lactobacillus), a genome-scale metabolic model of Ligilactobacillus murinus ASF361. It holds 93 reactions and 69 genes.
The model file names no subsystems; reactions are grouped by the subsystem or pathway that their identifiers have in BiGG, VMH, KEGG or MetaCyc, so a group may be only a fragment of its pathway.

1. Urea transport via facilitate diffusion
   Urea [extracellular] ⇌ Urea [cytosol]
   Genes: 1235801_._4_._peg_._1644

2. hydrogenase (ubiquinone-8: 2 protons), EC 1.18.99.1
   2 H+ [cytosol] + H2 [cytosol] + Ubiquinone-8 [cytosol] → 2 H+ [extracellular] + Ubiquinol-8 [cytosol]
   Genes: 1235801_._4_._peg_._1762

3. L-methionine R-oxide transport via ABC system
   H2O [cytosol] + ATP [cytosol] + L-methionine R-oxide [extracellular] → ADP [cytosol] + Phosphate [cytosol] + H+ [cytosol] + L-methionine R-oxide [cytosol]
   Genes: 1235801_._4_._peg_._1872 and 1235801_._4_._peg_._1873

4. Lead (Pb+2) ABC transporter
   H2O [cytosol] + ATP [cytosol] + Pb [cytosol] → ADP [cytosol] + Phosphate [cytosol] + H+ [cytosol] + Pb [extracellular]
   Genes: 1235801_._4_._peg_._1199 or 1235801_._4_._peg_._1276 or 1235801_._4_._peg_._1440 or 1235801_._4_._peg_._1688

5. glycine transport in/out via proton symport, EC 2.A.3.1.-
   Glycine [extracellular] + H+ [extracellular] ⇌ Glycine [cytosol] + H+ [cytosol]
   Genes: 1235801_._4_._peg_._1981 or 1235801_._4_._peg_._668

6. oligopeptide-transporting ATPase, EC 3.6.3.23, 3.A.1.5.-
   H2O [cytosol] + ATP [cytosol] + L-alanylglycine [extracellular] → ADP [cytosol] + Phosphate [cytosol] + H+ [cytosol] + L-alanylglycine [cytosol]
   Genes: (1235801_._4_._peg_._1157 or 1235801_._4_._peg_._1604 or 1235801_._4_._peg_._743) or (1235801_._4_._peg_._1159 or 1235801_._4_._peg_._1606 or 1235801_._4_._peg_._741) or (1235801_._4_._peg_._1156 or 1235801_._4_._peg_._1605 or 1235801_._4_._peg_._744) or (1235801_._4_._peg_._1162 or 1235801_._4_._peg_._1608 or 1235801_._4_._peg_._1628 or 1235801_._4_._peg_._540 or 1235801_._4_._peg_._74 or 1235801_._4_._peg_._740)

7. Dipeptide transport via ABC system (ala-thr), EC 3.A.1.5.-
   H2O [cytosol] + ATP [cytosol] + ala-L-Thr-L [extracellular] → ADP [cytosol] + Phosphate [cytosol] + H+ [cytosol] + ala-L-Thr-L [cytosol]
   Genes: (1235801_._4_._peg_._1157 or 1235801_._4_._peg_._1604 or 1235801_._4_._peg_._743) or (1235801_._4_._peg_._1159 or 1235801_._4_._peg_._1606 or 1235801_._4_._peg_._741) or (1235801_._4_._peg_._1156 or 1235801_._4_._peg_._1605 or 1235801_._4_._peg_._744) or (1235801_._4_._peg_._1162 or 1235801_._4_._peg_._1608 or 1235801_._4_._peg_._1628 or 1235801_._4_._peg_._540 or 1235801_._4_._peg_._74 or 1235801_._4_._peg_._740)

8. Dipeptide transport via ABC system (ala-glu), EC 3.A.1.5.-
   H2O [cytosol] + ATP [cytosol] + ala-L-glu-L [extracellular] → ADP [cytosol] + Phosphate [cytosol] + H+ [cytosol] + ala-L-glu-L [cytosol]
   Genes: (1235801_._4_._peg_._1157 or 1235801_._4_._peg_._1604 or 1235801_._4_._peg_._743) or (1235801_._4_._peg_._1159 or 1235801_._4_._peg_._1606 or 1235801_._4_._peg_._741) or (1235801_._4_._peg_._1156 or 1235801_._4_._peg_._1605 or 1235801_._4_._peg_._744) or (1235801_._4_._peg_._1162 or 1235801_._4_._peg_._1608 or 1235801_._4_._peg_._1628 or 1235801_._4_._peg_._540 or 1235801_._4_._peg_._74 or 1235801_._4_._peg_._740)

9. salicin transport via PEP:Pyr PTS
   Phosphoenolpyruvate [cytosol] + Salicin [extracellular] ⇌ Pyruvate [cytosol] + Salicin-6P [cytosol]
   Genes: 1235801_._4_._peg_._1914

10. D-glucosamine transport via PEP:Pyr PTS
   Phosphoenolpyruvate [cytosol] + GLUM [extracellular] ⇌ Pyruvate [cytosol] + D-Glucosamine phosphate [cytosol]
   Genes: 1235801_._4_._peg_._1914

11. D-fructose transport via PEP:Pyr PTS
   Phosphoenolpyruvate [cytosol] + D-Fructose [extracellular] ⇌ Pyruvate [cytosol] + D-fructose-1-phosphate [cytosol]
   Genes: 1235801_._4_._peg_._1711 and 1235801_._4_._peg_._1711 and 1235801_._4_._peg_._1711 and 1235801_._4_._peg_._1914

12. mannitol transport via PEP:Pyr PTS
   Phosphoenolpyruvate [cytosol] + D-Mannitol [extracellular] ⇌ Pyruvate [cytosol] + D-mannitol-1-phosphate [cytosol]
   Genes: 1235801_._4_._peg_._1401 and 1235801_._4_._peg_._1401 and 1235801_._4_._peg_._1402 and 1235801_._4_._peg_._1914

13. maltose transport via PEP:Pyr PTS
   Phosphoenolpyruvate [cytosol] + Maltose [extracellular] ⇌ Pyruvate [cytosol] + maltose-6-phosphate [cytosol]
   Genes: 1235801_._4_._peg_._1551 and 1235801_._4_._peg_._1551 and 1235801_._4_._peg_._1914

14. sucrose transport via PEP:Pyr PTS
   Phosphoenolpyruvate [cytosol] + Sucrose [extracellular] ⇌ Pyruvate [cytosol] + 6-Phosphosucrose [cytosol]
   Genes: 1235801_._4_._peg_._1542 and 1235801_._4_._peg_._1542 and 1235801_._4_._peg_._1914

15. Galactitol transport via PEP:Pyr PTS
   Phosphoenolpyruvate [cytosol] + Dulcose [extracellular] ⇌ Pyruvate [cytosol] + Galactitol 1-phosphate [cytosol]
   Genes: 1235801_._4_._peg_._1914

16. N-Acetyl-D-glucosamine transport via PEP:Pyr PTS
   Phosphoenolpyruvate [cytosol] + N-Acetyl-D-glucosamine [extracellular] ⇌ Pyruvate [cytosol] + N-Acetyl-D-glucosamine 6-phosphate [cytosol]
   Genes: 1235801_._4_._peg_._1914

17. arbutin transport via PEP:Pyr PTS
   Phosphoenolpyruvate [cytosol] + Ursin [extracellular] ⇌ Pyruvate [cytosol] + Arbutin-6P [cytosol]
   Genes: 1235801_._4_._peg_._1914

18. Lactose transport via PEP:Pyr PTS
   Phosphoenolpyruvate [cytosol] + LACT [extracellular] ⇌ Pyruvate [cytosol] + Lactose-6-phosphate [cytosol]
   Genes: 1235801_._4_._peg_._502 or 1235801_._4_._peg_._503 or 1235801_._4_._peg_._502

19. D-sorbitol transport via PEP:Pyr PTS
   Phosphoenolpyruvate [cytosol] + Sorbitol [extracellular] ⇌ Pyruvate [cytosol] + Sorbitol 6-phosphate [cytosol]
   Genes: 1235801_._4_._peg_._1914

20. D-mannose transport via PEP:Pyr PTS
   Phosphoenolpyruvate [cytosol] + D-Mannose [extracellular] ⇌ Pyruvate [cytosol] + D-mannose-6-phosphate [cytosol]
   Genes: 1235801_._4_._peg_._1247 or ((1235801_._4_._peg_._1244 or 1235801_._4_._peg_._1245) and (1235801_._4_._peg_._1244 or 1235801_._4_._peg_._1245) and 1235801_._4_._peg_._1246 and 1235801_._4_._peg_._1914)

21. D-glucose transport via PEP:Pyr PTS
   D-Glucose [extracellular] + Phosphoenolpyruvate [cytosol] ⇌ Pyruvate [cytosol] + D-glucose-6-phosphate [cytosol]
   Genes: 1235801_._4_._peg_._1914 or (1235801_._4_._peg_._1551 and 1235801_._4_._peg_._1551)

22. trehalose transport via PEP:Pyr PTS
   Phosphoenolpyruvate [cytosol] + TRHL [extracellular] ⇌ Pyruvate [cytosol] + Trehalose 6-phosphate [cytosol]
   Genes: 1235801_._4_._peg_._1265 and 1235801_._4_._peg_._1265 and 1235801_._4_._peg_._1914

23. cellobiose transport via PEP:Pyr PTS
   Phosphoenolpyruvate [cytosol] + CELB [extracellular] ⇌ Pyruvate [cytosol] + cellobiose 6-phoshate [cytosol]
   Genes: (1235801_._4_._peg_._1579 and 1235801_._4_._peg_._1581) or 1235801_._4_._peg_._1580

24. Cadmium-translocating P-type ATPase, EC 3.6.3.3, 3.6.3.46, 3.A.3.-.-
   H2O [cytosol] + ATP [cytosol] + Cd2+ [cytosol] → ADP [cytosol] + Phosphate [cytosol] + H+ [cytosol] + Cd2+ [extracellular]
   Genes: 1235801_._4_._peg_._1199 or 1235801_._4_._peg_._1276 or 1235801_._4_._peg_._1440 or 1235801_._4_._peg_._1688

25. H2Ot5
   H2O [cytosol] → H2O [extracellular]

26. Na+/glutamate symport
   L-Glutamate [extracellular] + Na+ [extracellular] ⇌ L-Glutamate [cytosol] + Na+ [cytosol]
   Genes: 1235801_._4_._peg_._299

27. oligopeptide-transporting ATPase, EC 3.6.3.23, 3.A.1.5.-
   H2O [cytosol] + ATP [cytosol] + Cys-Gly [extracellular] → ADP [cytosol] + Phosphate [cytosol] + H+ [cytosol] + Cys-Gly [cytosol]
   Genes: (1235801_._4_._peg_._1157 or 1235801_._4_._peg_._1604 or 1235801_._4_._peg_._743) or (1235801_._4_._peg_._1159 or 1235801_._4_._peg_._1606 or 1235801_._4_._peg_._741) or (1235801_._4_._peg_._1156 or 1235801_._4_._peg_._1605 or 1235801_._4_._peg_._744) or (1235801_._4_._peg_._1162 or 1235801_._4_._peg_._1608 or 1235801_._4_._peg_._1628 or 1235801_._4_._peg_._540 or 1235801_._4_._peg_._74 or 1235801_._4_._peg_._740)

28. Ammonia transport via diffusion
   NH3 [extracellular] ⇌ NH3 [cytosol]
   Genes: 1235801_._4_._peg_._1645

29. iron (II) transport via ABC system
   H2O [cytosol] + ATP [cytosol] + Fe2+ [extracellular] → ADP [cytosol] + Phosphate [cytosol] + H+ [cytosol] + Fe2+ [cytosol]
   Genes: 1235801_._4_._peg_._1922

30. NMN permease
   Nicotinamide ribonucleotide [extracellular] ⇌ Nicotinamide ribonucleotide [cytosol]
   Genes: 1235801_._4_._peg_._1409

31. oligopeptide-transporting ATPase, EC 3.6.3.23, 3.A.1.5.-
   H2O [cytosol] + ATP [cytosol] + Gly-Met [extracellular] → ADP [cytosol] + Phosphate [cytosol] + H+ [cytosol] + Gly-Met [cytosol]
   Genes: (1235801_._4_._peg_._1157 or 1235801_._4_._peg_._1604 or 1235801_._4_._peg_._743) or (1235801_._4_._peg_._1159 or 1235801_._4_._peg_._1606 or 1235801_._4_._peg_._741) or (1235801_._4_._peg_._1156 or 1235801_._4_._peg_._1605 or 1235801_._4_._peg_._744) or (1235801_._4_._peg_._1162 or 1235801_._4_._peg_._1608 or 1235801_._4_._peg_._1628 or 1235801_._4_._peg_._540 or 1235801_._4_._peg_._74 or 1235801_._4_._peg_._740)

32. phosphate-transporting ATPase, EC 3.6.3.27, 3.A.1.7.-, 7.3.2.1
   H2O [cytosol] + ATP [cytosol] + Phosphate [extracellular] ⇌ ADP [cytosol] + 2 Phosphate [cytosol] + H+ [cytosol]
   Genes: (1235801_._4_._peg_._1949 or 1235801_._4_._peg_._1950) and 1235801_._4_._peg_._1946 and 1235801_._4_._peg_._1947 and 1235801_._4_._peg_._1948

33. nonpolar-amino-acid-transporting ATPase, EC 3.6.3.22
   H2O [cytosol] + ATP [cytosol] + L-Methionine [extracellular] → ADP [cytosol] + Phosphate [cytosol] + L-Methionine [cytosol] + H+ [cytosol]
   Genes: 1235801_._4_._peg_._1872 and 1235801_._4_._peg_._1873

34. cytochrome oxidase bo3 (ubiquinol-8: 2.5 protons)
   0.5 O2 [cytosol] + 2.5 H+ [cytosol] + Ubiquinol-8 [cytosol] → H2O [cytosol] + 2.5 H+ [extracellular] + Ubiquinone-8 [cytosol]
   Genes: 1235801_._4_._peg_._1761 and 1235801_._4_._peg_._1762

35. zinc transport via ABC system, EC 3.A.1.15.-, 7.2.2.s
   H2O [cytosol] + ATP [cytosol] + Zn2+ [extracellular] → ADP [cytosol] + Phosphate [cytosol] + Zn2+ [cytosol] + H+ [cytosol]
   Genes: 1235801_._4_._peg_._1514

36. oligopeptide-transporting ATPase, EC 3.6.3.23, 3.A.1.5.-
   H2O [cytosol] + ATP [cytosol] + ala-L-asp-L [extracellular] → ADP [cytosol] + Phosphate [cytosol] + H+ [cytosol] + ala-L-asp-L [cytosol]
   Genes: (1235801_._4_._peg_._1157 or 1235801_._4_._peg_._1604 or 1235801_._4_._peg_._743) or (1235801_._4_._peg_._1159 or 1235801_._4_._peg_._1606 or 1235801_._4_._peg_._741) or (1235801_._4_._peg_._1156 or 1235801_._4_._peg_._1605 or 1235801_._4_._peg_._744) or (1235801_._4_._peg_._1162 or 1235801_._4_._peg_._1608 or 1235801_._4_._peg_._1628 or 1235801_._4_._peg_._540 or 1235801_._4_._peg_._74 or 1235801_._4_._peg_._740)

37. Gly-Phe ABC transporters, EC 3.A.1.5.-
   H2O [cytosol] + ATP [cytosol] + Gly-Phe [extracellular] → ADP [cytosol] + Phosphate [cytosol] + H+ [cytosol] + Gly-Phe [cytosol]
   Genes: (1235801_._4_._peg_._1157 or 1235801_._4_._peg_._1604 or 1235801_._4_._peg_._743) or (1235801_._4_._peg_._1159 or 1235801_._4_._peg_._1606 or 1235801_._4_._peg_._741) or (1235801_._4_._peg_._1156 or 1235801_._4_._peg_._1605 or 1235801_._4_._peg_._744) or (1235801_._4_._peg_._1162 or 1235801_._4_._peg_._1608 or 1235801_._4_._peg_._1628 or 1235801_._4_._peg_._540 or 1235801_._4_._peg_._74 or 1235801_._4_._peg_._740)

38. D-serine transport via proton symport, EC 2.A.3.1.-
   H+ [extracellular] + D-Serine [extracellular] ⇌ H+ [cytosol] + D-Serine [cytosol]
   Genes: 1235801_._4_._peg_._1981 or 1235801_._4_._peg_._668

39. SERt2, EC 2.A.42.-.-
   L-Serine [extracellular] + H+ [extracellular] ⇌ L-Serine [cytosol] + H+ [cytosol]
   Genes: 1235801_._4_._peg_._1981 or 1235801_._4_._peg_._668

40. D-methionine transport via ABC system, EC 7.4.2.j
   H2O [cytosol] + ATP [cytosol] + D-Methionine [extracellular] → ADP [cytosol] + Phosphate [cytosol] + H+ [cytosol] + D-Methionine [cytosol]
   Genes: 1235801_._4_._peg_._1872 and 1235801_._4_._peg_._1873

41. Butyro-betaine ABC transport
   H2O [cytosol] + ATP [cytosol] + Butyro-betaine [extracellular] → ADP [cytosol] + Phosphate [cytosol] + H+ [cytosol] + Butyro-betaine [cytosol]
   Genes: (1235801_._4_._peg_._1196 or 1235801_._4_._peg_._1773) and (1235801_._4_._peg_._1197 or 1235801_._4_._peg_._1774) and (1235801_._4_._peg_._1197 or 1235801_._4_._peg_._1775)

42. Gly-Cys ABC transporters, EC 3.A.1.5.-
   H2O [cytosol] + ATP [cytosol] + Gly-Cys [extracellular] → ADP [cytosol] + Phosphate [cytosol] + H+ [cytosol] + Gly-Cys [cytosol]
   Genes: (1235801_._4_._peg_._1157 or 1235801_._4_._peg_._1604 or 1235801_._4_._peg_._743) or (1235801_._4_._peg_._1159 or 1235801_._4_._peg_._1606 or 1235801_._4_._peg_._741) or (1235801_._4_._peg_._1156 or 1235801_._4_._peg_._1605 or 1235801_._4_._peg_._744) or (1235801_._4_._peg_._1162 or 1235801_._4_._peg_._1608 or 1235801_._4_._peg_._1628 or 1235801_._4_._peg_._540 or 1235801_._4_._peg_._74 or 1235801_._4_._peg_._740)

43. Xanthine ion-coupled transport, EC 2.A.40.-.-
   H+ [extracellular] + XAN [extracellular] ⇌ H+ [cytosol] + XAN [cytosol]
   Genes: 1235801_._4_._peg_._1003

44. oligopeptide-transporting ATPase, EC 3.6.3.23, 3.A.1.5.-
   H2O [cytosol] + ATP [cytosol] + Gly-Gln [extracellular] → ADP [cytosol] + Phosphate [cytosol] + H+ [cytosol] + Gly-Gln [cytosol]
   Genes: (1235801_._4_._peg_._1157 or 1235801_._4_._peg_._1604 or 1235801_._4_._peg_._743) or (1235801_._4_._peg_._1159 or 1235801_._4_._peg_._1606 or 1235801_._4_._peg_._741) or (1235801_._4_._peg_._1156 or 1235801_._4_._peg_._1605 or 1235801_._4_._peg_._744) or (1235801_._4_._peg_._1162 or 1235801_._4_._peg_._1608 or 1235801_._4_._peg_._1628 or 1235801_._4_._peg_._540 or 1235801_._4_._peg_._74 or 1235801_._4_._peg_._740)

45. riboflavin transport in via proton symport
   H+ [extracellular] + Riboflavin [extracellular] ⇌ H+ [cytosol] + Riboflavin [cytosol]
   Genes: 1235801_._4_._peg_._199

46. D-alanine transport via proton symport, EC 2.A.3.1.-
   H+ [extracellular] + D-Alanine [extracellular] ⇌ H+ [cytosol] + D-Alanine [cytosol]
   Genes: (1235801_._4_._peg_._1981 or 1235801_._4_._peg_._668) or (1235801_._4_._peg_._1981 or 1235801_._4_._peg_._668)

47. Mg2+-importing ATPase, EC 3.6.3.2, 7.2.2.m
   H2O [cytosol] + ATP [cytosol] + Mg [extracellular] → ADP [cytosol] + Phosphate [cytosol] + H+ [cytosol] + Mg [cytosol]

48. L-lysine reversible transport via proton symport
   L-Lysine [extracellular] + H+ [extracellular] ⇌ L-Lysine [cytosol] + H+ [cytosol]
   Genes: 1235801_._4_._peg_._1559

49. Glycine betaine transport via ABC system, EC 3.A.1.12.-
   H2O [cytosol] + ATP [cytosol] + BET [extracellular] → ADP [cytosol] + Phosphate [cytosol] + H+ [cytosol] + BET [cytosol]
   Genes: ((1235801_._4_._peg_._1196 or 1235801_._4_._peg_._1773) and (1235801_._4_._peg_._1197 or 1235801_._4_._peg_._1774) and (1235801_._4_._peg_._1197 or 1235801_._4_._peg_._1775)) or (1235801_._4_._peg_._1196 or 1235801_._4_._peg_._1773)

50. Gly-Try ABC transporters, EC 3.A.1.5.-
   H2O [cytosol] + ATP [cytosol] + Gly-Tyr [extracellular] → ADP [cytosol] + Phosphate [cytosol] + H+ [cytosol] + Gly-Tyr [cytosol]
   Genes: (1235801_._4_._peg_._1157 or 1235801_._4_._peg_._1604 or 1235801_._4_._peg_._743) or (1235801_._4_._peg_._1159 or 1235801_._4_._peg_._1606 or 1235801_._4_._peg_._741) or (1235801_._4_._peg_._1156 or 1235801_._4_._peg_._1605 or 1235801_._4_._peg_._744) or (1235801_._4_._peg_._1162 or 1235801_._4_._peg_._1608 or 1235801_._4_._peg_._1628 or 1235801_._4_._peg_._540 or 1235801_._4_._peg_._74 or 1235801_._4_._peg_._740)

51. ATP phosphohydrolase (ferric-ion-transporting), EC 3.6.3.30, 7.2.2.e
   H2O [cytosol] + ATP [cytosol] + fe3 [extracellular] → ADP [cytosol] + Phosphate [cytosol] + H+ [cytosol] + fe3 [cytosol]

52. Proton sodium antiport
   H+ [cytosol] + Na+ [extracellular] ⇌ H+ [extracellular] + Na+ [cytosol]
   Genes: 1235801_._4_._peg_._1627

53. manganese transport in via proton symport, EC 2.A.55.-.-
   Mn2+ [extracellular] + H+ [extracellular] → Mn2+ [cytosol] + H+ [cytosol]
   Genes: 1235801_._4_._peg_._200

54. arsenobetaine transport in via ABC system
   H2O [cytosol] + ATP [cytosol] + ARSENOBETAINE [extracellular] → ADP [cytosol] + Phosphate [cytosol] + H+ [cytosol] + ARSENOBETAINE [cytosol]
   Genes: (1235801_._4_._peg_._1196 or 1235801_._4_._peg_._1773) and (1235801_._4_._peg_._1197 or 1235801_._4_._peg_._1774) and (1235801_._4_._peg_._1197 or 1235801_._4_._peg_._1775)

55. L-methionine S-oxide transport via ABC system
   H2O [cytosol] + ATP [cytosol] + L-Methionine S-oxide [extracellular] → ADP [cytosol] + Phosphate [cytosol] + H+ [cytosol] + L-Methionine S-oxide [cytosol]
   Genes: 1235801_._4_._peg_._1872 and 1235801_._4_._peg_._1873

56. Mercury (Hg+2) ABC transporter
   H2O [cytosol] + ATP [cytosol] + Hg2+ [cytosol] → ADP [cytosol] + Phosphate [cytosol] + H+ [cytosol] + Hg2+ [extracellular]
   Genes: 1235801_._4_._peg_._1199 or 1235801_._4_._peg_._1276 or 1235801_._4_._peg_._1440 or 1235801_._4_._peg_._1688

57. oligopeptide-transporting ATPase, EC 3.6.3.23, 3.A.1.5.-
   H2O [cytosol] + ATP [cytosol] + Ala-Leu [extracellular] → ADP [cytosol] + Phosphate [cytosol] + H+ [cytosol] + Ala-Leu [cytosol]
   Genes: (1235801_._4_._peg_._1157 or 1235801_._4_._peg_._1604 or 1235801_._4_._peg_._743) or (1235801_._4_._peg_._1159 or 1235801_._4_._peg_._1606 or 1235801_._4_._peg_._741) or (1235801_._4_._peg_._1156 or 1235801_._4_._peg_._1605 or 1235801_._4_._peg_._744) or (1235801_._4_._peg_._1162 or 1235801_._4_._peg_._1608 or 1235801_._4_._peg_._1628 or 1235801_._4_._peg_._540 or 1235801_._4_._peg_._74 or 1235801_._4_._peg_._740)

58. oligopeptide-transporting ATPase, EC 3.6.3.23
   H2O [cytosol] + ATP [cytosol] + gly-asp-L [extracellular] → ADP [cytosol] + Phosphate [cytosol] + H+ [cytosol] + gly-asp-L [cytosol]
   Genes: (1235801_._4_._peg_._1157 or 1235801_._4_._peg_._1604 or 1235801_._4_._peg_._743) or (1235801_._4_._peg_._1159 or 1235801_._4_._peg_._1606 or 1235801_._4_._peg_._741) or (1235801_._4_._peg_._1156 or 1235801_._4_._peg_._1605 or 1235801_._4_._peg_._744) or (1235801_._4_._peg_._1162 or 1235801_._4_._peg_._1608 or 1235801_._4_._peg_._1628 or 1235801_._4_._peg_._540 or 1235801_._4_._peg_._74 or 1235801_._4_._peg_._740)

59. cytochrome oxidase bd (menaquinol-8: 2 protons)
   0.5 O2 [cytosol] + 2 H+ [cytosol] + Menaquinol 8 [cytosol] → H2O [cytosol] + 2 H+ [extracellular] + Menaquinone 8 [cytosol]
   Genes: 1235801_._4_._peg_._1762 or 1235801_._4_._peg_._1761

60. monosaccharide-transporting ATPase, EC 3.6.3.17
   H2O [cytosol] + ATP [cytosol] + D-Ribose [extracellular] → ADP [cytosol] + Phosphate [cytosol] + H+ [cytosol] + D-Ribose [cytosol]
   Genes: 1235801_._4_._peg_._1221

61. Hypoxanthine ion-coupled transport
   H+ [extracellular] + HYXN [extracellular] ⇌ H+ [cytosol] + HYXN [cytosol]
   Genes: 1235801_._4_._peg_._1050 or 1235801_._4_._peg_._1603

62. Crotono-betaine ABC transport
   H2O [cytosol] + ATP [cytosol] + crotonobetaine [extracellular] → ADP [cytosol] + Phosphate [cytosol] + H+ [cytosol] + crotonobetaine [cytosol]
   Genes: (1235801_._4_._peg_._1196 or 1235801_._4_._peg_._1773) and (1235801_._4_._peg_._1197 or 1235801_._4_._peg_._1774) and (1235801_._4_._peg_._1197 or 1235801_._4_._peg_._1775)

63. Dipeptide transport via ABC system (gly-pro-L), EC 3.A.1.5.-
   H2O [cytosol] + ATP [cytosol] + gly-pro-L [extracellular] → ADP [cytosol] + Phosphate [cytosol] + H+ [cytosol] + gly-pro-L [cytosol]
   Genes: (1235801_._4_._peg_._1157 or 1235801_._4_._peg_._1604 or 1235801_._4_._peg_._743) or (1235801_._4_._peg_._1159 or 1235801_._4_._peg_._1606 or 1235801_._4_._peg_._741) or (1235801_._4_._peg_._1156 or 1235801_._4_._peg_._1605 or 1235801_._4_._peg_._744) or (1235801_._4_._peg_._1162 or 1235801_._4_._peg_._1608 or 1235801_._4_._peg_._1628 or 1235801_._4_._peg_._540 or 1235801_._4_._peg_._74 or 1235801_._4_._peg_._740)

64. Gly-Leu ABC transporters, EC 3.A.1.5.-
   H2O [cytosol] + ATP [cytosol] + Gly-Leu [extracellular] → ADP [cytosol] + Phosphate [cytosol] + H+ [cytosol] + Gly-Leu [cytosol]
   Genes: (1235801_._4_._peg_._1157 or 1235801_._4_._peg_._1604 or 1235801_._4_._peg_._743) or (1235801_._4_._peg_._1159 or 1235801_._4_._peg_._1606 or 1235801_._4_._peg_._741) or (1235801_._4_._peg_._1156 or 1235801_._4_._peg_._1605 or 1235801_._4_._peg_._744) or (1235801_._4_._peg_._1162 or 1235801_._4_._peg_._1608 or 1235801_._4_._peg_._1628 or 1235801_._4_._peg_._540 or 1235801_._4_._peg_._74 or 1235801_._4_._peg_._740)

65. Biotin ABC transporter
   H2O [cytosol] + ATP [cytosol] + BIOT [extracellular] → ADP [cytosol] + Phosphate [cytosol] + H+ [cytosol] + BIOT [cytosol]
   Genes: 1235801_._4_._peg_._254

66. O2 transport via diffusion
   O2 [extracellular] ⇌ O2 [cytosol]

67. Dipeptide transport via ABC system (gly-glu)
   H2O [cytosol] + ATP [cytosol] + gly-glu-L [extracellular] → ADP [cytosol] + Phosphate [cytosol] + H+ [cytosol] + gly-glu-L [cytosol]
   Genes: (1235801_._4_._peg_._1157 or 1235801_._4_._peg_._1604 or 1235801_._4_._peg_._743) or (1235801_._4_._peg_._1159 or 1235801_._4_._peg_._1606 or 1235801_._4_._peg_._741) or (1235801_._4_._peg_._1156 or 1235801_._4_._peg_._1605 or 1235801_._4_._peg_._744) or (1235801_._4_._peg_._1162 or 1235801_._4_._peg_._1608 or 1235801_._4_._peg_._1628 or 1235801_._4_._peg_._540 or 1235801_._4_._peg_._74 or 1235801_._4_._peg_._740)

68. oligopeptide-transporting ATPase, EC 3.6.3.23, 3.A.1.5.-
   H2O [cytosol] + ATP [cytosol] + Ala-Gln [extracellular] → ADP [cytosol] + Phosphate [cytosol] + H+ [cytosol] + Ala-Gln [cytosol]
   Genes: (1235801_._4_._peg_._1157 or 1235801_._4_._peg_._1604 or 1235801_._4_._peg_._743) or (1235801_._4_._peg_._1159 or 1235801_._4_._peg_._1606 or 1235801_._4_._peg_._741) or (1235801_._4_._peg_._1156 or 1235801_._4_._peg_._1605 or 1235801_._4_._peg_._744) or (1235801_._4_._peg_._1162 or 1235801_._4_._peg_._1608 or 1235801_._4_._peg_._1628 or 1235801_._4_._peg_._540 or 1235801_._4_._peg_._74 or 1235801_._4_._peg_._740)

69. Uracil permease, EC 2.A.40.-.-
   H+ [extracellular] + Uracil [extracellular] ⇌ H+ [cytosol] + Uracil [cytosol]
   Genes: 1235801_._4_._peg_._266

70. Dipeptide transport via ABC system (met-ala), EC 3.A.1.5.-
   H2O [cytosol] + ATP [cytosol] + met-L-ala-L [extracellular] → ADP [cytosol] + Phosphate [cytosol] + H+ [cytosol] + met-L-ala-L [cytosol]
   Genes: (1235801_._4_._peg_._1157 or 1235801_._4_._peg_._1604 or 1235801_._4_._peg_._743) or (1235801_._4_._peg_._1159 or 1235801_._4_._peg_._1606 or 1235801_._4_._peg_._741) or (1235801_._4_._peg_._1156 or 1235801_._4_._peg_._1605 or 1235801_._4_._peg_._744) or (1235801_._4_._peg_._1162 or 1235801_._4_._peg_._1608 or 1235801_._4_._peg_._1628 or 1235801_._4_._peg_._540 or 1235801_._4_._peg_._74 or 1235801_._4_._peg_._740)

71. Dipeptide transport via ABC system (gly-asn), EC 3.A.1.5.-
   H2O [cytosol] + ATP [cytosol] + gly-asn-L [extracellular] → ADP [cytosol] + Phosphate [cytosol] + H+ [cytosol] + gly-asn-L [cytosol]
   Genes: (1235801_._4_._peg_._1157 or 1235801_._4_._peg_._1604 or 1235801_._4_._peg_._743) or (1235801_._4_._peg_._1159 or 1235801_._4_._peg_._1606 or 1235801_._4_._peg_._741) or (1235801_._4_._peg_._1156 or 1235801_._4_._peg_._1605 or 1235801_._4_._peg_._744) or (1235801_._4_._peg_._1162 or 1235801_._4_._peg_._1608 or 1235801_._4_._peg_._1628 or 1235801_._4_._peg_._540 or 1235801_._4_._peg_._74 or 1235801_._4_._peg_._740)

72. Potassium uptake, EC 1.A.1.-.-
   K+ [extracellular] ⇌ K+ [cytosol]
   Genes: 1235801_._4_._peg_._1965

73. oligopeptide-transporting ATPase, EC 3.6.3.23, 3.A.1.5.-
   H2O [cytosol] + ATP [cytosol] + Ala-His [extracellular] → ADP [cytosol] + Phosphate [cytosol] + H+ [cytosol] + Ala-His [cytosol]
   Genes: (1235801_._4_._peg_._1157 or 1235801_._4_._peg_._1604 or 1235801_._4_._peg_._743) or (1235801_._4_._peg_._1159 or 1235801_._4_._peg_._1606 or 1235801_._4_._peg_._741) or (1235801_._4_._peg_._1156 or 1235801_._4_._peg_._1605 or 1235801_._4_._peg_._744) or (1235801_._4_._peg_._1162 or 1235801_._4_._peg_._1608 or 1235801_._4_._peg_._1628 or 1235801_._4_._peg_._540 or 1235801_._4_._peg_._74 or 1235801_._4_._peg_._740)

74. CO2 transporter via diffusion
   CO2 [extracellular] ⇌ CO2 [cytosol]

75. cobalt transport in/out via permease (no H+)
   Co2+ [extracellular] → Co2+ [cytosol]

76. sulfate transport in via proton symport, EC 2.A.53.-.-
   Sulfate [extracellular] + H+ [extracellular] → Sulfate [cytosol] + H+ [cytosol]

77. folate transport via proton simport
   H+ [extracellular] + Folate [extracellular] → H+ [cytosol] + Folate [cytosol]

78. spermidine transport via ABC system, EC 3.6.3.31
   H2O [cytosol] + ATP [cytosol] + Spermidine [extracellular] → ADP [cytosol] + Phosphate [cytosol] + H+ [cytosol] + Spermidine [cytosol]

79. ATP-dependent permease AUS1
   Lanosterol [extracellular] → Lanosterol [cytosol]

80. nonpolar-amino-acid-transporting ATPase, EC 3.6.3.22
   H2O [cytosol] + ATP [cytosol] + L-Valine [extracellular] → ADP [cytosol] + Phosphate [cytosol] + H+ [cytosol] + L-Valine [cytosol]

81. calcium transport in/out via proton antiporter, EC 2.A.19.-.-
   Ca2+ [extracellular] + H+ [cytosol] → Ca2+ [cytosol] + H+ [extracellular]

82. Menaquinone transport
   Menaquinone 7 [extracellular] → Menaquinone 7 [cytosol]

83. ATP phosphohydrolase (polar-amino-acid-importing), EC 3.6.3.21, 3.A.1.3.-
   H2O [cytosol] + ATP [cytosol] + L-Arginine [extracellular] → ADP [cytosol] + Phosphate [cytosol] + L-Arginine [cytosol] + H+ [cytosol]

84. NADH dehydrogenase (demethylmenaquinone-8 & 2.8 protons), EC 1.6.5.3
   NAD [cytosol] + 2.8 H+ [extracellular] + 2-Demethylmenaquinol 8 [cytosol] → NADH [cytosol] + 3.8 H+ [cytosol] + 2-Demethylmenaquinone 8 [cytosol]

85. thiamine transport via ABC system, EC 7.6.2.p
   H2O [cytosol] + ATP [cytosol] + Thiamin [extracellular] → ADP [cytosol] + Phosphate [cytosol] + H+ [cytosol] + Thiamin [cytosol]

86. Octadecanoate transport via proton symport
   H+ [extracellular] + ocdca [extracellular] → H+ [cytosol] + ocdca [cytosol]

87. Heme transport via ABC system
   H2O [cytosol] + ATP [cytosol] + Heme [extracellular] → ADP [cytosol] + Phosphate [cytosol] + Heme [cytosol] + H+ [cytosol]

88. nonpolar-amino-acid-transporting ATPase, EC 3.6.3.22
   H2O [cytosol] + ATP [cytosol] + L-Isoleucine [extracellular] → ADP [cytosol] + Phosphate [cytosol] + H+ [cytosol] + L-Isoleucine [cytosol]

89. L-tryptophan transport in via proton symport, EC 2.A.3.1.-
   L-Tryptophan [extracellular] + H+ [extracellular] → L-Tryptophan [cytosol] + H+ [cytosol]

90. CoA transporter
   CoA [extracellular] → CoA [cytosol]

91. chlorideion transport out via diffusion
   Cl- [extracellular] → Cl- [cytosol]

92. Copper transport via ABC system
   H2O [cytosol] + ATP [cytosol] + Cu2+ [extracellular] → ADP [cytosol] + Phosphate [cytosol] + Cu2+ [cytosol] + H+ [cytosol]
   Genes: 1235801_._4_._peg_._1199 or 1235801_._4_._peg_._1276 or 1235801_._4_._peg_._1423 or 1235801_._4_._peg_._1440 or 1235801_._4_._peg_._1688

93. Copper-transporting ATPase, EC 3.6.3.-, 3.6.3.4, 3.A.3.-.-
   H2O [cytosol] + ATP [cytosol] + Cu2+ [cytosol] → ADP [cytosol] + Phosphate [cytosol] + Cu2+ [extracellular] + H+ [cytosol]
   Genes: 1235801_._4_._peg_._1199 or 1235801_._4_._peg_._1276 or 1235801_._4_._peg_._1423 or 1235801_._4_._peg_._1440 or 1235801_._4_._peg_._1688